A KEGG organism pathway
Organism: Actinobacillus pleuropneumoniae JL03 (serotype 3) (Prokaryotes > Bacteria > other Gammaproteobacteria > Actinobacillus)
Derived from the reference map by orthology, which does not show that the pathway is active here.

Interactions and regulation (reference wiring, genes placed by orthology)
iscS activates sirA/APJL_0721 [tusA].
sirA/APJL_0721 [tusA] activates APJL_1675 [tusD].
APJL_1675 [tusD] activates APJL_1676 [tusC] and APJL_0283 [tusE].
APJL_0283 [tusE] activates trmU by binding.
moaD binds moeB.
moaD activates moaE.
sseA is linked to iscS (relation type not given).
iscS activates moeB.
APJL_1677 [tusB] activates APJL_1676 [tusC].
iscS activates thiI.
thiI binds thiF.
thiS activates thiF.

Genes
iscS (APJL_0941): cysteine desulfurase [K04487; EC 2.8.1.7]
sirA (APJL_0092): SirA protein [K04085; EC 2.8.1.-]
APJL_0721: hypothetical protein [K04085; EC 2.8.1.-]
APJL_1677: Uncharacterized conserved protein involved inoxidation of intracellular sulfur [K07237]
APJL_1676: putative uncharacterized protein involved inoxidation of intracellular sulfur [K07236]
APJL_1675: putative uncharacterized protein involved inoxidation of intracellular sulfur [K07235; EC 2.8.1.-]
APJL_0283: putative sulfite reductase [K11179; EC 2.8.1.-]
trmU (APJL_0159): tRNA(5-methylaminomethyl-2-thiouridylate)methyltransferase [K00566; EC 2.8.1.13]
moaE (APJL_0691): molybdopterin converting factor subunit 2 [K03635; EC 2.8.1.12]
moaA (APJL_0688): molybdenum cofactor biosynthesis protein A [K03639; EC 4.1.99.22]
moaD (APJL_0690): molybdopterin converting factor, small subunit [K03636]
sseA (APJL_2096): rhodanese-related sulfur transferase [K21028; EC 2.8.1.11]
moeB (APJL_0326): molybdopterin biosynthesis protein [K21029; EC 2.7.7.80]
moaC (APJL_0689): molybdenum cofactor biosynthesis protein C [K03637; EC 4.6.1.17]
mog (APJL_1543): molybdopterin biosynthesis protein [K03831; EC 2.7.7.75]
thiI (APJL_1090): thiamine biosynthesis protein [K03151; EC 2.8.1.4]
thiS (APJL_0524): thiamine biosynthesis protein [K03154]
thiF (APJL_0523): putative thiamine biosynthesis protein [K03148; EC 2.7.7.73]

This pathway is Sulfur relay system - Actinobacillus pleuropneumoniae JL03 (serotype 3).
KEGG pathway apj04122
Class: Genetic Information Processing > Folding, sorting and degradation
